Phosphatidylcholine Biosynthesis PC(22:0/22:5(4Z,7Z,10Z,13Z,16Z)) (SMP0070376, PW071392)

Organism: Mus musculus
Category: Metabolite Pathway / Metabolic

Summary:
Phosphatidylcholines (PC) are a class of phospholipids that incorporate a phosphocholine headgroup into a diacylglycerol backbone. They are the most abundant phospholipid in eukaryotic cell membranes and has both structural and signalling roles. In eukaryotes, there exist two phosphatidylcholine biosynthesis pathways: the Kennedy pathway and the methylation pathway. The Kennedy pathway begins with the direct phosphorylation of free choline into phosphocholine followed by conversion into CDP-choline and subsequently phosphatidylcholine. It is the major synthesis route in animals. The methylation pathway involves the 3 successive methylations of phosphatidylethanolamine to form phosphatidylcholine. The first reaction of the Kennedy pathway involves the cytosol-localized enzyme choline/ethanolamine kinase catalyzing the conversion of choline into phosphocholine. Second, choline-phosphate cytidylyltransferase, localized to the endoplasmic reticulum membrane, catalyzes the conversion of phosphocholine to CDP-choline. Last, choline/ethanolaminephosphotransferase catalyzes phosphatidylcholine biosynthesis from CDP-choline. It requires either magnesium or manganese ions as cofactors. A parallel Kennedy pathway forms phosphatidylethanolamine from ethanolamine - the only difference being a different enzyme, ethanolamine-phosphate cytidylyltransferase, catalyzing the second step. Phosphatidylethanolamine is also synthesized from phosphatidylserine in the mitochondrial membrane by phosphatidylserine decarboxylase. Phosphatidylethanolamine funnels into the methylation pathway in which phosphatidylethanolamine N-methyltransferase (PEMT) then catalyzes three sequential N-methylation steps to convert phosphatidylethanolamine to phosphatidylcholine. PEMT uses S-adenosyl-L-methionine as a methyl donor.

Reactions and transport:
1. PS(22:0/22:5(4Z,7Z,10Z,13Z,16Z)) => PE(22:0/22:5(4Z,7Z,10Z,13Z,16Z)) + Carbon dioxide; catalysed by Phosphatidylserine decarboxylase proenzyme, mitochondrial (Pisd)
2. Transport: PE(22:0/22:5(4Z,7Z,10Z,13Z,16Z)) [Endoplasmic Reticulum Membrane] => PE(22:0/22:5(4Z,7Z,10Z,13Z,16Z)) [Mitochondrial membrane]
3. Transport: PE(22:0/22:5(4Z,7Z,10Z,13Z,16Z)) [Mitochondrial Inner Membrane] => PE(22:0/22:5(4Z,7Z,10Z,13Z,16Z)) [Mitochondrial membrane]
4. PE(22:0/22:5(4Z,7Z,10Z,13Z,16Z)) + S-Adenosylmethionine => S-Adenosylhomocysteine + PE-NMe(22:0/22:5(4Z,7Z,10Z,13Z,16Z)); catalysed by Phosphatidylethanolamine N-methyltransferase (Pemt)
5. PE-NMe(22:0/22:5(4Z,7Z,10Z,13Z,16Z)) + S-Adenosylmethionine => S-Adenosylhomocysteine + PE-NMe2(22:0/22:5(4Z,7Z,10Z,13Z,16Z)); catalysed by Phosphatidylethanolamine N-methyltransferase (Pemt); EC 2.1.1.71
6. PE-NMe2(22:0/22:5(4Z,7Z,10Z,13Z,16Z)) + S-Adenosylmethionine => PC(22:0/22:5(4Z,7Z,10Z,13Z,16Z)) + S-Adenosylhomocysteine; catalysed by Phosphatidylethanolamine N-methyltransferase (Pemt); EC 2.1.1.71
7. Transport: PC(22:0/22:5(4Z,7Z,10Z,13Z,16Z)) [Endoplasmic Reticulum Membrane] => PC(22:0/22:5(4Z,7Z,10Z,13Z,16Z)) [Mitochondrial membrane]
8. Ethanolamine + Adenosine triphosphate => Adenosine diphosphate + Hydrogen Ion + O-Phosphoethanolamine; catalysed by Choline kinase alpha (Chka); EC 2.7.1.82
9. Cytidine triphosphate + O-Phosphoethanolamine => CDP-Ethanolamine + Pyrophosphate; catalysed by Ethanolamine-phosphate cytidylyltransferase (Pcyt2); EC 2.7.7.14
10. DG(22:0/22:5(4Z,7Z,10Z,13Z,16Z)/0:0) + CDP-Ethanolamine => Cytidine monophosphate + PE(22:0/22:5(4Z,7Z,10Z,13Z,16Z)); catalysed by Choline/ethanolaminephosphotransferase 1 (Cept1)
11. Choline + Adenosine triphosphate => Adenosine diphosphate + Phosphorylcholine; catalysed by Choline kinase alpha (Chka)
12. Cytidine triphosphate + Phosphorylcholine => CDP-Choline + Pyrophosphate; catalysed by Choline-phosphate cytidylyltransferase A (Pcyt1a); EC 2.7.7.15
13. DG(22:0/22:5(4Z,7Z,10Z,13Z,16Z)/0:0) + CDP-Choline => Cytidine monophosphate + PC(22:0/22:5(4Z,7Z,10Z,13Z,16Z)) + Hydrogen Ion; catalysed by Choline/ethanolaminephosphotransferase 1 (Cept1)

Proteins:
Choline-phosphate cytidylyltransferase A (Pcyt1a, P49586); Ethanolamine-phosphate cytidylyltransferase (Pcyt2, Q922E4); Choline kinase alpha (Chka, O54804); Choline/ethanolaminephosphotransferase 1 (Cept1, Q8BGS7); Phosphatidylethanolamine N-methyltransferase (Pemt, Q61907); Phosphatidylserine decarboxylase proenzyme, mitochondrial (Pisd, Q8BSF4)

Metabolites:
Adenosine diphosphate; Adenosine triphosphate; CDP-Choline; CDP-Ethanolamine; Carbon dioxide; Choline; Cytidine monophosphate; Cytidine triphosphate; DG(22:0/22:5(4Z,7Z,10Z,13Z,16Z)/0:0); Ethanolamine; Hydrogen Ion; O-Phosphoethanolamine; PC(22:0/22:5(4Z,7Z,10Z,13Z,16Z)); PE(22:0/22:5(4Z,7Z,10Z,13Z,16Z)); PE-NMe(22:0/22:5(4Z,7Z,10Z,13Z,16Z)); PE-NMe2(22:0/22:5(4Z,7Z,10Z,13Z,16Z)); PS(22:0/22:5(4Z,7Z,10Z,13Z,16Z)); Phosphorylcholine; Pyrophosphate; S-Adenosylhomocysteine; S-Adenosylmethionine

References:
PMID 15489334, PMID 21183079, PMID 19468303, PMID 15161093, PMID 12693553